MAG1 (Sahak212/metabolic_models): L-arginine biosynthesis IV (archaebacteria)
Organism: an organism or community that the file does not name
6 reactions and 6 genes.

reaction | equation | compartment | EC | gene rule | PMID
L-Glutamine amidohydrolase | H2O + L-Glutamine => NH3 + L-Glutamate | cytosol | 6.3.5.5, 2.7.2.9 | (gnl_Prokka_MAG1_2_1735799_1738951 and gnl_Prokka_MAG1_2_1734771_1735763) or gnl_Prokka_MAG1_2_1403959_1405149 | -
hydrogen-carbonate:L-glutamine amido-ligase (ADP-forming, carbamate-phosphorylating) | H2O + 2 ATP + L-Glutamine + H2CO3 => 2 H+ + 2 ADP + Phosphate + L-Glutamate + Carbamoylphosphate | cytosol | 6.3.5.5, 2.7.2.9 | gnl_Prokka_MAG1_2_1735799_1738951 and gnl_Prokka_MAG1_2_1734771_1735763 | -
Carbamoyl-phosphate:L-ornithine carbamoyltransferase | Carbamoylphosphate + Ornithine <=> H+ + Phosphate + Citrulline | cytosol | 2.1.3.3 | gnl_Prokka_MAG1_2_334651_335571 | -
L-Citrulline:L-aspartate ligase (AMP-forming) | ATP + L-Aspartate + Citrulline => 2 H+ + AMP + PPi + L-Argininosuccinate | cytosol | 6.3.4.5 | gnl_Prokka_MAG1_2_342490_341327 | -
2-(Nomega-L-arginino)succinate arginine-lyase (fumarate-forming) | L-Argininosuccinate <=> L-Arginine + Fumarate | cytosol | 4.3.2.1 | gnl_Prokka_MAG1_2_591098_589632 | -
rxn07456 | NH3 + 2 ATP + H2CO3 => 2 H+ + 2 ADP + Phosphate + Carbamoylphosphate | cytosol | 6.3.5.5, 2.7.2.9 | gnl_Prokka_MAG1_2_1735799_1738951 and gnl_Prokka_MAG1_2_1734771_1735763 | -

Genes: gnl_Prokka_MAG1_2_1735799_1738951, gnl_Prokka_MAG1_2_1734771_1735763, gnl_Prokka_MAG1_2_1403959_1405149, gnl_Prokka_MAG1_2_591098_589632, gnl_Prokka_MAG1_2_334651_335571, gnl_Prokka_MAG1_2_342490_341327